One subsystem of 1476973.0 (lanl/friendlyNets), a genome-scale metabolic model of Peptostreptococcaceae bacterium VA2: 7 reactions and 5 genes.
The model file names no subsystems; reactions are grouped by the subsystem or pathway that their identifiers have in BiGG, VMH, KEGG or MetaCyc, so a group may be only a fragment of its pathway.

1. Propanoyl-CoA:carbon-dioxide ligase (ADP-forming), EC 6.4.1.3
   Propionyl-CoA + ATP + H2CO3 => D-methylmalonyl-CoA + ADP + Phosphate + H+  (cytosol)
   Genes: MCT4585799.1

2. Methylmalonyl-CoA epimerase, EC 5.1.99.1
   L-methylmalonyl-CoA <=> D-methylmalonyl-CoA  (cytosol)
   Genes: MCT4585278.1

3. L-Isoleucine:2-oxoglutarate aminotransferase, EC 2.6.1.42
   L-Isoleucine + 2-Oxoglutarate <=> 3MOP + L-Glutamate  (cytosol)
   Genes: MCT4584815.1

4. L-Valine:2-oxoglutarate aminotransferase, EC 2.6.1.42, 2.6.1.6
   L-Valine + 2-Oxoglutarate <=> L-Glutamate + 3-Methyl-2-oxobutanoate  (cytosol)
   Genes: MCT4584815.1

5. L-Leucine:2-oxoglutarate aminotransferase, EC 2.6.1.42, 2.6.1.6, 2.6.1.67
   2-Oxoglutarate + L-Leucine <=> 4MOP + L-Glutamate  (cytosol)
   Genes: MCT4584815.1

6. (R)-Methylmalonyl-CoA CoA-carbonylmutase, EC 5.4.99.2
   L-methylmalonyl-CoA <=> Succinyl-CoA  (cytosol)
   Genes: MCT4585281.1

7. acetyl-CoA:propanoyl-CoA 2-C-acetyltransferase, EC 2.3.1.16, 2.3.1.9
   Acetyl-CoA + Propionyl-CoA <=> 2-Methylacetoacetyl-CoA + CoA  (cytosol)
   Genes: MCT4585646.1

Genes: MCT4585799.1, MCT4584815.1, MCT4585278.1, MCT4585281.1, MCT4585646.1

Subsystem: Valine, leucine and isoleucine degradation